# Cardiolipin Biosynthesis CL(a-13:0/i-24:0/i-24:0/i-19:0)[rac] (SMP0537000)

Organism: Mus musculus
Category: Metabolite Pathway / Metabolic

## Description
Cardiolipin (CL) is an important component of the inner mitochondrial membrane where it constitutes about 20% of the total lipid composition. It is essential for the optimal function of numerous enzymes that are involved in mitochondrial energy metabolism (Wikipedia). Cardiolipin biosynthesis occurs mainly in the mitochondria, but there also exists an alternative synthesis route for CDP-diacylglycerol that takes place in the endoplasmic reticulum. This second route may supplement this pathway. All membrane-localized enzymes are coloured dark green in the image. First, dihydroxyacetone phosphate (or glycerone phosphate) from glycolysis is used by the cytosolic enzyme glycerol-3-phosphate dehydrogenase [NAD(+)] to synthesize sn-glycerol 3-phosphate. Second, the mitochondrial outer membrane enzyme glycerol-3-phosphate acyltransferase esterifies an acyl-group to the sn-1 position of sn-glycerol 3-phosphate to form 1-acyl-sn-glycerol 3-phosphate (lysophosphatidic acid or LPA). Third, the enzyme 1-acyl-sn-glycerol-3-phosphate acyltransferase converts LPA into phosphatidic acid (PA or 1,2-diacyl-sn-glycerol 3-phosphate) by esterifying an acyl-group to the sn-2 position of the glycerol backbone. PA is then transferred to the inner mitochondrial membrane to continue cardiolipin synthesis. Fourth, magnesium-dependent phosphatidate cytidylyltransferase catalyzes the conversion of PA into CDP-diacylglycerol. Fifth, CDP-diacylglycerol--glycerol-3-phosphate 3-phosphatidyltransferase synthesizes phosphatidylglycerophosphate (PGP). Sixth, phosphatidylglycerophosphatase and protein-tyrosine phosphatase dephosphorylates PGP to form phosphatidylglycerol (PG). Last, cardiolipin synthase catalyzes the synthesis of cardiolipin by transferring a phosphatidyl group from a second CDP-diacylglycerol to PG. It requires a divalent metal cation cofactor.

## References
PMID 3027100, PMID 3755721, PMID 3015943, PMID 1721057, PMID 16682971, PMID 16141072